Sulfur cycle - Methanococcus vannielii
KEGG pathway mvn01320
Organism: Methanococcus vannielii (Prokaryotes > Archaea > Methanobacteriota > Methanococcus)
Genes are placed on KEGG's reference pathway by orthology. The organism may not use every step.
Class: Pathway map

Reactions
* 3'-Phosphoadenylyl sulfate => Sulfite. Thioredoxin + 3'-Phosphoadenylyl sulfate <=> Thioredoxin disulfide + Sulfite + Adenosine 3',5'-bisphosphate (R02021, EC 1.8.4.8). Catalysed by phosphoadenosine phosphosulfate reductase: Mevan_0248.
* Hydrogen sulfide => L-Cysteine. O-Acetyl-L-serine + Hydrogen sulfide <=> L-Cysteine + Acetate (R00897, EC 2.5.1.47). Catalysed by cysteine synthase: Mevan_0178.

Modules complete in this genome
* Cysteine biosynthesis, serine => cysteine (M00021)
